Pathway: Biosynthesis of secondary metabolites - Actinobacillus pleuropneumoniae JL03 (serotype 3) (part 1 of 2)
KEGG pathway apj01110
Organism: Actinobacillus pleuropneumoniae JL03 (serotype 3) (Prokaryotes > Bacteria > other Gammaproteobacteria > Actinobacillus)
The steps and any description are KEGG's general ones. This genome's genes are matched to them by orthology.
Class: Pathway map

Valine/isoleucine biosynthesis, pyruvate => valine / 2-oxobutanoate => isoleucine (module M00019, complete in this genome):
1) Pyruvate <=> (S)-2-Acetolactate. (S)-2-Acetolactate + CO2 <=> 2 Pyruvate (R00226, EC 2.2.1.6). Catalysed by acetolactate synthase I/II/III large subunit: ilvG (APJL_0099), ilvI (APJL_0729); acetolactate synthase I/III small subunit: ilvH (APJL_0730); acetolactate synthase II small subunit: ilvM (APJL_0098).
2) (S)-2-Acetolactate <=> 3-Hydroxy-3-methyl-2-oxobutanoic acid (R05071, EC 1.1.1.86). Catalysed by ketol-acid reductoisomerase: ilvC (APJL_1897).
3) 3-Hydroxy-3-methyl-2-oxobutanoic acid <=> (R)-2,3-Dihydroxy-3-methylbutanoate. (R)-2,3-Dihydroxy-3-methylbutanoate + NADP+ <=> 3-Hydroxy-3-methyl-2-oxobutanoic acid + NADPH + H+ (R04440, EC 1.1.1.86). Catalysed by ketol-acid reductoisomerase: ilvC.
  Alternative to steps 2-3: (S)-2-Acetolactate => (R)-2,3-Dihydroxy-3-methylbutanoate. (R)-2,3-Dihydroxy-3-methylbutanoate + NADP+ <=> (S)-2-Acetolactate + NADPH + H+ (R04439, EC 1.1.1.86). Catalysed by ketol-acid reductoisomerase: ilvC.
4) (R)-2,3-Dihydroxy-3-methylbutanoate <=> 3-Methyl-2-oxobutanoic acid. (R)-2,3-Dihydroxy-3-methylbutanoate <=> 3-Methyl-2-oxobutanoic acid + H2O (R04441, EC 4.2.1.9). Catalysed by dihydroxy-acid dehydratase: ilvD (APJL_0097).
5) 3-Methyl-2-oxobutanoic acid <=> L-Valine. L-Valine + 2-Oxoglutarate <=> 3-Methyl-2-oxobutanoic acid + L-Glutamate (R01214, EC 2.6.1.42). Catalysed by branched-chain amino acid aminotransferase: ilvE (APJL_0072).
6) New starting compound: 2-Oxobutanoate <=> (S)-2-Aceto-2-hydroxybutanoate. Pyruvate + 2-Oxobutanoate <=> (S)-2-Aceto-2-hydroxybutanoate + CO2 (R08648, EC 2.2.1.6). Catalysed by acetolactate synthase I/II/III large subunit: ilvG, ilvI; acetolactate synthase I/III small subunit: ilvH; acetolactate synthase II small subunit: ilvM.
7) (S)-2-Aceto-2-hydroxybutanoate <=> (R)-3-Hydroxy-3-methyl-2-oxopentanoate (R05069, EC 1.1.1.86). Catalysed by ketol-acid reductoisomerase: ilvC.
8) (R)-3-Hydroxy-3-methyl-2-oxopentanoate <=> (R)-2,3-Dihydroxy-3-methylpentanoate. (R)-2,3-Dihydroxy-3-methylpentanoate + NADP+ <=> (R)-3-Hydroxy-3-methyl-2-oxopentanoate + NADPH + H+ (R05068, EC 1.1.1.86). Catalysed by ketol-acid reductoisomerase: ilvC.
9) (R)-2,3-Dihydroxy-3-methylpentanoate <=> (S)-3-Methyl-2-oxopentanoic acid. (R)-2,3-Dihydroxy-3-methylpentanoate <=> (S)-3-Methyl-2-oxopentanoic acid + H2O (R05070, EC 4.2.1.9). Catalysed by dihydroxy-acid dehydratase: ilvD.
10) (S)-3-Methyl-2-oxopentanoic acid <=> L-Isoleucine. L-Isoleucine + 2-Oxoglutarate <=> (S)-3-Methyl-2-oxopentanoic acid + L-Glutamate (R02199, EC 2.6.1.42). Catalysed by branched-chain amino acid aminotransferase: ilvE.

Histidine biosynthesis, PRPP => histidine (module M00026, complete in this genome):
1) 5-Phospho-alpha-D-ribose 1-diphosphate <=> 1-(5-Phospho-D-ribosyl)-ATP. 1-(5-Phospho-D-ribosyl)-ATP + Diphosphate <=> ATP + 5-Phospho-alpha-D-ribose 1-diphosphate (R01071, EC 2.4.2.17). Catalysed by ATP phosphoribosyltransferase: hisG (APJL_2069).
2) 1-(5-Phospho-D-ribosyl)-ATP <=> Phosphoribosyl-AMP. 1-(5-Phospho-D-ribosyl)-ATP + H2O <=> Phosphoribosyl-AMP + Diphosphate (R04035, EC 3.6.1.31). Catalysed by phosphoribosyl-AMP cyclohydrolase / phosphoribosyl-ATP pyrophosphohydrolase: hisI (APJL_2078).
3) Phosphoribosyl-AMP <=> 5-(5-Phospho-D-ribosylaminoformimino)-1-(5-phosphoribosyl)-imidazole-4-carboxamide. Phosphoribosyl-AMP + H2O <=> 5-(5-Phospho-D-ribosylaminoformimino)-1-(5-phosphoribosyl)-imidazole-4-carboxamide (R04037, EC 3.5.4.19). Catalysed by phosphoribosyl-AMP cyclohydrolase / phosphoribosyl-ATP pyrophosphohydrolase: hisI.
4) 5-(5-Phospho-D-ribosylaminoformimino)-1-(5-phosphoribosyl)-imidazole-4-carboxamide <=> N-(5'-Phospho-D-1'-ribulosylformimino)-5-amino-1-(5''-phospho-D-ribosyl)-4-imidazolecarboxamide (R04640, EC 5.3.1.16). Catalysed by phosphoribosylformimino-5-aminoimidazole carboxamide ribotide isomerase: hisA (APJL_2076).
5) N-(5'-Phospho-D-1'-ribulosylformimino)-5-amino-1-(5''-phospho-D-ribosyl)-4-imidazolecarboxamide <=> D-erythro-1-(Imidazol-4-yl)glycerol 3-phosphate. N-(5'-Phospho-D-1'-ribulosylformimino)-5-amino-1-(5''-phospho-D-ribosyl)-4-imidazolecarboxamide + L-Glutamine <=> D-erythro-1-(Imidazol-4-yl)glycerol 3-phosphate + 1-(5'-Phosphoribosyl)-5-amino-4-imidazolecarboxamide + L-Glutamate (R04558, EC 4.3.2.10). Catalysed by imidazole glycerol-phosphate synthase subunit HisF: hisF (APJL_2077); imidazole glycerol-phosphate synthase subunit HisH: hisH (APJL_2075).
6) D-erythro-1-(Imidazol-4-yl)glycerol 3-phosphate <=> 3-(Imidazol-4-yl)-2-oxopropyl phosphate. D-erythro-1-(Imidazol-4-yl)glycerol 3-phosphate <=> 3-(Imidazol-4-yl)-2-oxopropyl phosphate + H2O (R03457, EC 4.2.1.19). Catalysed by imidazoleglycerol-phosphate dehydratase / histidinol-phosphatase: hisB (APJL_2073).
7) 3-(Imidazol-4-yl)-2-oxopropyl phosphate <=> L-Histidinol phosphate. L-Histidinol phosphate + 2-Oxoglutarate <=> 3-(Imidazol-4-yl)-2-oxopropyl phosphate + L-Glutamate (R03243, EC 2.6.1.9). Catalysed by histidinol-phosphate aminotransferase: hisC1 (APJL_0698), hisC2 (APJL_2071).
8) L-Histidinol phosphate <=> L-Histidinol. L-Histidinol phosphate + H2O <=> L-Histidinol + Orthophosphate (R03013, EC 3.1.3.15). Catalysed by imidazoleglycerol-phosphate dehydratase / histidinol-phosphatase: hisB.
9) L-Histidinol <=> L-Histidinal. L-Histidinol + NAD+ <=> L-Histidinal + NADH + H+ (R03012, EC 1.1.1.23). Catalysed by histidinol dehydrogenase: hisD (APJL_2070).
10) L-Histidinal <=> L-Histidine. L-Histidinal + H2O + NAD+ <=> L-Histidine + NADH + H+ (R01163, EC 1.1.1.23). Catalysed by histidinol dehydrogenase: hisD.

Heme biosynthesis, plants and bacteria, glutamate => heme (module M00121, complete in this genome):
1) L-Glutamate <=> L-Glutamyl-tRNA(Glu). tRNA(Glu) + L-Glutamate + ATP <=> L-Glutamyl-tRNA(Glu) + Diphosphate + AMP (R05578, EC 6.1.1.17). Catalysed by glutamyl-tRNA synthetase: gltX (APJL_1286).
2) L-Glutamyl-tRNA(Glu) <=> (S)-4-Amino-5-oxopentanoate. L-Glutamyl-tRNA(Glu) + NADPH + H+ <=> (S)-4-Amino-5-oxopentanoate + tRNA(Glu) + NADP+ (R04109, EC 1.2.1.70). Catalysed by glutamyl-tRNA reductase: hemA (APJL_0425).
3) (S)-4-Amino-5-oxopentanoate <=> 5-Aminolevulinate. 5-Aminolevulinate <=> (S)-4-Amino-5-oxopentanoate (R02272, EC 5.4.3.8). Catalysed by glutamate-1-semialdehyde 2,1-aminomutase: hemL (APJL_1583).
4) 5-Aminolevulinate <=> Porphobilinogen. 2 5-Aminolevulinate <=> Porphobilinogen + 2 H2O (R00036, EC 4.2.1.24). Catalysed by porphobilinogen synthase: hemB (APJL_2036).
5) Porphobilinogen <=> Hydroxymethylbilane. 4 Porphobilinogen + H2O <=> Hydroxymethylbilane + 4 Ammonia (R00084, EC 2.5.1.61). Catalysed by hydroxymethylbilane synthase: hemC (APJL_1028).
6) Hydroxymethylbilane <=> Uroporphyrinogen III. Hydroxymethylbilane <=> Uroporphyrinogen III + H2O (R03165, EC 4.2.1.75). Catalysed by uroporphyrinogen-III synthase: hemD (APJL_1027).
7) Uroporphyrinogen III <=> Coproporphyrinogen III. Uroporphyrinogen III <=> Coproporphyrinogen III + 4 CO2 (R03197, EC 4.1.1.37). Catalysed by uroporphyrinogen decarboxylase: hemE (APJL_0113).
8) Coproporphyrinogen III <=> Protoporphyrinogen IX. Coproporphyrinogen III + 2 S-Adenosyl-L-methionine <=> Protoporphyrinogen IX + 2 CO2 + 2 L-Methionine + 2 5'-Deoxyadenosine (R06895, EC 1.3.98.3). Catalysed by oxygen-independent coproporphyrinogen III oxidase: hemN (APJL_0982).
9) Protoporphyrinogen IX <=> Protoporphyrin. Protoporphyrinogen IX + 3 Quinone <=> Protoporphyrin + 3 Hydroquinone (R09489, EC 1.3.5.3). Catalysed by menaquinone-dependent protoporphyrinogen oxidase: APJL_1624.
10) Protoporphyrin <=> Heme. Protoporphyrin + Fe2+ <=> Heme + 2 H+ (R00310, EC 4.98.1.1). Catalysed by protoporphyrin/coproporphyrin ferrochelatase: hemH (APJL_1983).

Menaquinone biosynthesis, chorismate (+ polyprenyl-PP) => menaquinol (module M00116, complete in this genome):
1) Chorismate <=> Isochorismate (R01717, EC 5.4.4.2). Catalysed by menaquinone-specific isochorismate synthase: menF (APJL_1060).
2) Isochorismate <=> 2-Succinyl-5-enolpyruvyl-6-hydroxy-3-cyclohexene-1-carboxylate. Isochorismate + 2-Oxoglutarate <=> 2-Succinyl-5-enolpyruvyl-6-hydroxy-3-cyclohexene-1-carboxylate + CO2 (R08165, EC 2.2.1.9). Catalysed by 2-succinyl-5-enolpyruvyl-6-hydroxy-3-cyclohexene-1-carboxylate synthase: menD (APJL_1785).
3) 2-Succinyl-5-enolpyruvyl-6-hydroxy-3-cyclohexene-1-carboxylate <=> (1R,6R)-6-Hydroxy-2-succinylcyclohexa-2,4-diene-1-carboxylate. 2-Succinyl-5-enolpyruvyl-6-hydroxy-3-cyclohexene-1-carboxylate <=> (1R,6R)-6-Hydroxy-2-succinylcyclohexa-2,4-diene-1-carboxylate + Pyruvate (R08166, EC 4.2.99.20). Catalysed by 2-succinyl-6-hydroxy-2,4-cyclohexadiene-1-carboxylate synthase: APJL_1784.
4) (1R,6R)-6-Hydroxy-2-succinylcyclohexa-2,4-diene-1-carboxylate <=> 2-Succinylbenzoate. 2-Succinylbenzoate + H2O <=> (1R,6R)-6-Hydroxy-2-succinylcyclohexa-2,4-diene-1-carboxylate (R04031, EC 4.2.1.113). Catalysed by o-succinylbenzoate synthase: menC (APJL_0369).
5) 2-Succinylbenzoate <=> 2-Succinylbenzoyl-CoA. ATP + 2-Succinylbenzoate + CoA <=> AMP + Diphosphate + 2-Succinylbenzoyl-CoA (R04030, EC 6.2.1.26). Catalysed by o-succinylbenzoate---CoA ligase: menE (APJL_0752).
6) 2-Succinylbenzoyl-CoA <=> 1,4-Dihydroxy-2-naphthoyl-CoA. 2-Succinylbenzoyl-CoA <=> 1,4-Dihydroxy-2-naphthoyl-CoA + H2O (R07263, EC 4.1.3.36). Catalysed by naphthoate synthase: menB (APJL_1860).
7) 1,4-Dihydroxy-2-naphthoyl-CoA <=> 1,4-Dihydroxy-2-naphthoate. 1,4-Dihydroxy-2-naphthoyl-CoA + H2O <=> 1,4-Dihydroxy-2-naphthoate + CoA (R07262, EC 3.1.2.28). Catalysed by 1,4-dihydroxy-2-naphthoyl-CoA hydrolase: APJL_1455.
8) 1,4-Dihydroxy-2-naphthoate + all-trans-Polyprenyl diphosphate <=> Demethylmenaquinol. all-trans-Polyprenyl diphosphate + 1,4-Dihydroxy-2-naphthoate <=> Demethylmenaquinol + Diphosphate + CO2 (R10757, EC 2.5.1.74). Catalysed by 1,4-dihydroxy-2-naphthoate polyprenyltransferase: menA (APJL_1483).
9) Demethylmenaquinol <=> Menaquinol. Demethylmenaquinol + S-Adenosyl-L-methionine <=> Menaquinol + S-Adenosyl-L-homocysteine (R09736, EC 2.1.1.163). Catalysed by demethylmenaquinone methyltransferase / 2-methoxy-6-polyprenyl-1,4-benzoquinol methylase: ubiE (APJL_2030).

Ubiquinone biosynthesis, prokaryotes, chorismate (+ polyprenyl-PP) => ubiquinol (module M00117, complete in this genome):
1) Chorismate <=> 4-Hydroxybenzoate. 4-Hydroxybenzoate + Pyruvate <=> Chorismate (R01302, EC 4.1.3.40). Catalysed by chorismate lyase: ubiC (APJL_1879).
2) 4-Hydroxybenzoate + all-trans-Polyprenyl diphosphate <=> 4-Hydroxy-3-polyprenylbenzoate. all-trans-Polyprenyl diphosphate + 4-Hydroxybenzoate <=> 4-Hydroxy-3-polyprenylbenzoate + Diphosphate (R05000, EC 2.5.1.39). Catalysed by 4-hydroxybenzoate polyprenyltransferase: ubiA (APJL_0829).
3) 4-Hydroxy-3-polyprenylbenzoate <=> 2-Polyprenylphenol. 2-Polyprenylphenol + CO2 <=> 4-Hydroxy-3-polyprenylbenzoate (R04985, EC 4.1.1.98). Catalysed by 4-hydroxy-3-polyprenylbenzoate decarboxylase: ubiD (APJL_1471); flavin prenyltransferase: ubiX (APJL_0734).
4) 2-Polyprenylphenol <=> 2-Polyprenyl-6-hydroxyphenol. 2-Polyprenylphenol + NADPH + H+ + Oxygen <=> 2-Polyprenyl-6-hydroxyphenol + NADP+ + H2O (R08768, EC 1.14.13.240). Catalysed by 2-polyprenylphenol 6-hydroxylase: visC (APJL_0349).
5) 2-Polyprenyl-6-hydroxyphenol <=> 2-Polyprenyl-6-methoxyphenol. 2-Polyprenyl-6-hydroxyphenol + S-Adenosyl-L-methionine <=> 2-Polyprenyl-6-methoxyphenol + S-Adenosyl-L-homocysteine (R08769, EC 2.1.1.222). Catalysed by 2-polyprenyl-6-hydroxyphenyl methylase / 3-demethylubiquinone-9 3-methyltransferase: ubiG (APJL_0296).
6) 2-Polyprenyl-6-methoxyphenol <=> 2-Methoxy-6-all-trans-polyprenyl-1,4-benzoquinol. 2-Polyprenyl-6-methoxyphenol + Oxygen <=> 2-Methoxy-6-all-trans-polyprenyl-1,4-benzoquinol + H2O (R12658, EC 1.14.13.-). Catalysed by 2-octaprenyl-6-methoxyphenol hydroxylase: ubiH (APJL_0345).
7) 2-Methoxy-6-all-trans-polyprenyl-1,4-benzoquinol <=> 5-Methoxy-2-methyl-3-(all-trans-polyprenyl)benzene-1,4-diol. S-Adenosyl-L-methionine + 2-Methoxy-6-all-trans-polyprenyl-1,4-benzoquinol <=> S-Adenosyl-L-homocysteine + 5-Methoxy-2-methyl-3-(all-trans-polyprenyl)benzene-1,4-diol (R09737, EC 2.1.1.201). Catalysed by demethylmenaquinone methyltransferase / 2-methoxy-6-polyprenyl-1,4-benzoquinol methylase: ubiE.
8) 5-Methoxy-2-methyl-3-(all-trans-polyprenyl)benzene-1,4-diol <=> 3-Demethylubiquinol. 5-Methoxy-2-methyl-3-(all-trans-polyprenyl)benzene-1,4-diol + Reduced acceptor + Oxygen <=> 3-Demethylubiquinol + Acceptor + H2O (R12067, EC 1.14.99.60). Catalysed by 3-demethoxyubiquinol 3-hydroxylase: ubiF (APJL_1780).
9) 3-Demethylubiquinol <=> Ubiquinol. S-Adenosyl-L-methionine + 3-Demethylubiquinol <=> S-Adenosyl-L-homocysteine + Ubiquinol (R12657, EC 2.1.1.64). Catalysed by 2-polyprenyl-6-hydroxyphenyl methylase / 3-demethylubiquinone-9 3-methyltransferase: ubiG.

Siroheme biosynthesis, glutamyl-tRNA => siroheme (module M00846, complete in this genome):
1) L-Glutamyl-tRNA(Glu) <=> (S)-4-Amino-5-oxopentanoate. Reaction R04109 (hemA), as in step 2 of module M00121.
2) (S)-4-Amino-5-oxopentanoate <=> 5-Aminolevulinate. Reaction R02272 (hemL), as in step 3 of module M00121.
3) 5-Aminolevulinate <=> Porphobilinogen. Reaction R00036 (hemB), as in step 4 of module M00121.
4) Porphobilinogen <=> Hydroxymethylbilane. Reaction R00084 (hemC), as in step 5 of module M00121.
5) Hydroxymethylbilane <=> Uroporphyrinogen III. Reaction R03165 (hemD), as in step 6 of module M00121.
6) Uroporphyrinogen III <=> Precorrin 2. 2 S-Adenosyl-L-methionine + Uroporphyrinogen III <=> 2 S-Adenosyl-L-homocysteine + Precorrin 2 (R03194, EC 2.1.1.107). Catalysed by uroporphyrin-III C-methyltransferase / precorrin-2 dehydrogenase / sirohydrochlorin ferrochelatase: cysG (APJL_1886); uroporphyrin-III C-methyltransferase: hemX (APJL_1026).
7) Precorrin 2 <=> Sirohydrochlorin. Precorrin 2 + NAD+ <=> Sirohydrochlorin + NADH + H+ (R03947, EC 1.3.1.76). Catalysed by uroporphyrin-III C-methyltransferase / precorrin-2 dehydrogenase / sirohydrochlorin ferrochelatase: cysG.
8) Sirohydrochlorin <=> Siroheme. Siroheme + 2 H+ <=> Fe2+ + Sirohydrochlorin (R02864, EC 4.99.1.4). Catalysed by uroporphyrin-III C-methyltransferase / precorrin-2 dehydrogenase / sirohydrochlorin ferrochelatase: cysG.

Shikimate pathway, phosphoenolpyruvate + erythrose-4P => chorismate (module M00022, complete in this genome):
1) Phosphoenolpyruvate + D-Erythrose 4-phosphate <=> 2-Dehydro-3-deoxy-D-arabino-heptonate 7-phosphate. Phosphoenolpyruvate + D-Erythrose 4-phosphate + H2O <=> 2-Dehydro-3-deoxy-D-arabino-heptonate 7-phosphate + Orthophosphate (R01826, EC 2.5.1.54). Catalysed by 3-deoxy-7-phosphoheptulonate synthase: aroF (APJL_0186), aroG (APJL_0615).
2) 2-Dehydro-3-deoxy-D-arabino-heptonate 7-phosphate <=> 3-Dehydroquinate. 2-Dehydro-3-deoxy-D-arabino-heptonate 7-phosphate <=> 3-Dehydroquinate + Orthophosphate (R03083, EC 4.2.3.4). Catalysed by 3-dehydroquinate synthase: aroB (APJL_0194).
3) 3-Dehydroquinate <=> 3-Dehydroshikimate. 3-Dehydroquinate <=> 3-Dehydroshikimate + H2O (R03084, EC 4.2.1.10). Catalysed by 3-dehydroquinate dehydratase II: aroQ (APJL_1905).
4) 3-Dehydroshikimate <=> Shikimate. Shikimate + NADP+ <=> 3-Dehydroshikimate + NADPH + H+ (R02413, EC 1.1.1.25). Catalysed by shikimate dehydrogenase: aroE (APJL_1158).
5) Shikimate <=> Shikimate 3-phosphate. ATP + Shikimate <=> ADP + Shikimate 3-phosphate (R02412, EC 2.7.1.71). Catalysed by shikimate kinase: aroK (APJL_0195).
6) Shikimate 3-phosphate <=> 5-O-(1-Carboxyvinyl)-3-phosphoshikimate. Phosphoenolpyruvate + Shikimate 3-phosphate <=> Orthophosphate + 5-O-(1-Carboxyvinyl)-3-phosphoshikimate (R03460, EC 2.5.1.19). Catalysed by 3-phosphoshikimate 1-carboxyvinyltransferase: aroA (APJL_0697).
7) 5-O-(1-Carboxyvinyl)-3-phosphoshikimate <=> Chorismate. 5-O-(1-Carboxyvinyl)-3-phosphoshikimate <=> Chorismate + Orthophosphate (R01714, EC 4.2.3.5). Catalysed by chorismate synthase: aroC (APJL_0749).

Tryptophan biosynthesis, chorismate => tryptophan (module M00023, complete in this genome):
1) Chorismate <=> Anthranilate. Chorismate + Ammonia <=> Anthranilate + Pyruvate + H2O (R00985, EC 4.1.3.27). Catalysed by anthranilate synthase component I: trpE (APJL_1183); anthranilate synthase component II: pabA (APJL_1184). Alternatively: Chorismate + L-Glutamine <=> Anthranilate + Pyruvate + L-Glutamate (R00986, EC 4.1.3.27). Catalysed by anthranilate synthase component I: trpE; anthranilate synthase component II: pabA.
2) Anthranilate <=> N-(5-Phospho-D-ribosyl)anthranilate. N-(5-Phospho-D-ribosyl)anthranilate + Diphosphate <=> Anthranilate + 5-Phospho-alpha-D-ribose 1-diphosphate (R01073, EC 2.4.2.18). Catalysed by anthranilate phosphoribosyltransferase: trpD (APJL_1185).
3) N-(5-Phospho-D-ribosyl)anthranilate <=> 1-(2-Carboxyphenylamino)-1-deoxy-D-ribulose 5-phosphate (R03509, EC 5.3.1.24). Catalysed by indole-3-glycerol phosphate synthase / phosphoribosylanthranilate isomerase: trpCF (APJL_0870).
4) 1-(2-Carboxyphenylamino)-1-deoxy-D-ribulose 5-phosphate <=> Indoleglycerol phosphate. 1-(2-Carboxyphenylamino)-1-deoxy-D-ribulose 5-phosphate <=> Indoleglycerol phosphate + CO2 + H2O (R03508, EC 4.1.1.48). Catalysed by indole-3-glycerol phosphate synthase / phosphoribosylanthranilate isomerase: trpCF.
5) Indoleglycerol phosphate <=> L-Tryptophan. L-Serine + Indoleglycerol phosphate <=> L-Tryptophan + D-Glyceraldehyde 3-phosphate + H2O (R02722, EC 4.2.1.20). Catalysed by tryptophan synthase alpha chain: trpA (APJL_0497); tryptophan synthase beta chain: trpB (APJL_0496).

Leucine biosynthesis, 2-oxoisovalerate => 2-oxoisocaproate (module M00432, complete in this genome):
1) 3-Methyl-2-oxobutanoic acid + Acetyl-CoA <=> alpha-Isopropylmalate. alpha-Isopropylmalate + CoA <=> Acetyl-CoA + 3-Methyl-2-oxobutanoic acid + H2O (R01213, EC 2.3.3.13). Catalysed by 2-isopropylmalate synthase: leuA (APJL_0414).
2) alpha-Isopropylmalate <=> (2R,3S)-3-Isopropylmalate. alpha-Isopropylmalate <=> 2-Isopropylmaleate + H2O (R03968, EC 4.2.1.33). Catalysed by 3-isopropylmalate/(R)-2-methylmalate dehydratase large subunit: leuC (APJL_0140); 3-isopropylmalate/(R)-2-methylmalate dehydratase small subunit: leuD (APJL_0139). Then: (2R,3S)-3-Isopropylmalate <=> 2-Isopropylmaleate + H2O (R04001, EC 4.2.1.33). Catalysed by 3-isopropylmalate/(R)-2-methylmalate dehydratase large subunit: leuC; 3-isopropylmalate/(R)-2-methylmalate dehydratase small subunit: leuD.
3) (2R,3S)-3-Isopropylmalate => 4-Methyl-2-oxopentanoate. (2R,3S)-3-Isopropylmalate + NAD+ <=> (2S)-2-Isopropyl-3-oxosuccinate + NADH + H+ (R04426, EC 1.1.1.85). Catalysed by 3-isopropylmalate dehydrogenase: leuB (APJL_0458). Then: 4-Methyl-2-oxopentanoate + CO2 <=> (2S)-2-Isopropyl-3-oxosuccinate (R01652). Non-enzymatic.

Cysteine biosynthesis, serine => cysteine (module M00021, complete in this genome):
1) L-Serine <=> O-Acetyl-L-serine. L-Serine + Acetyl-CoA <=> O-Acetyl-L-serine + CoA (R00586, EC 2.3.1.30). Catalysed by serine O-acetyltransferase: cysE (APJL_1537).
2) O-Acetyl-L-serine + Hydrogen sulfide <=> L-Cysteine. O-Acetyl-L-serine + Hydrogen sulfide <=> L-Cysteine + Acetate (R00897, EC 2.5.1.47). Catalysed by cysteine synthase: cysK (APJL_0254).

Riboflavin biosynthesis, plants and bacteria, GTP => riboflavin/FMN/FAD (module M00125, partly present):
1) GTP <=> 2,5-Diamino-6-(5-phospho-D-ribosylamino)pyrimidin-4(3H)-one. GTP + 4 H2O <=> Formate + 2,5-Diamino-6-(5-phospho-D-ribosylamino)pyrimidin-4(3H)-one + 2 Orthophosphate (R00425, EC 3.5.4.25). Catalysed by 3,4-dihydroxy 2-butanone 4-phosphate synthase / GTP cyclohydrolase II: ribA (APJL_0404).
2) 2,5-Diamino-6-(5-phospho-D-ribosylamino)pyrimidin-4(3H)-one <=> 5-Amino-6-(5'-phosphoribosylamino)uracil. 2,5-Diamino-6-(5-phospho-D-ribosylamino)pyrimidin-4(3H)-one + H2O <=> 5-Amino-6-(5'-phosphoribosylamino)uracil + Ammonia (R03459, EC 3.5.4.26). Catalysed by diaminohydroxyphosphoribosylaminopyrimidine deaminase / 5-amino-6-(5-phosphoribosylamino)uracil reductase: ribD (APJL_0402).
3) 5-Amino-6-(5'-phosphoribosylamino)uracil <=> 5-Amino-6-(5'-phospho-D-ribitylamino)uracil. 5-Amino-6-(5'-phospho-D-ribitylamino)uracil + NADP+ <=> 5-Amino-6-(5'-phosphoribosylamino)uracil + NADPH + H+ (R03458, EC 1.1.1.193). Catalysed by diaminohydroxyphosphoribosylaminopyrimidine deaminase / 5-amino-6-(5-phosphoribosylamino)uracil reductase: ribD.
4) 5-Amino-6-(5'-phospho-D-ribitylamino)uracil <=> 5-Amino-6-(1-D-ribitylamino)uracil. Reaction R07280. No gene is listed for this step.
5) New starting compound: D-Ribulose 5-phosphate <=> L-3,4-Dihydroxybutan-2-one 4-phosphate. D-Ribulose 5-phosphate <=> L-3,4-Dihydroxybutan-2-one 4-phosphate + Formate (R07281, EC 4.1.99.12). Catalysed by 3,4-dihydroxy 2-butanone 4-phosphate synthase / GTP cyclohydrolase II: ribA.
6) 5-Amino-6-(1-D-ribitylamino)uracil + L-3,4-Dihydroxybutan-2-one 4-phosphate <=> 6,7-Dimethyl-8-(D-ribityl)lumazine. 5-Amino-6-(1-D-ribitylamino)uracil + L-3,4-Dihydroxybutan-2-one 4-phosphate <=> 6,7-Dimethyl-8-(D-ribityl)lumazine + 2 H2O + Orthophosphate (R04457, EC 2.5.1.78). Catalysed by 6,7-dimethyl-8-ribityllumazine synthase: ribH (APJL_0405).
7) 6,7-Dimethyl-8-(D-ribityl)lumazine <=> Riboflavin. 2 6,7-Dimethyl-8-(D-ribityl)lumazine <=> Riboflavin + 5-Amino-6-(1-D-ribitylamino)uracil (R00066, EC 2.5.1.9). Catalysed by riboflavin synthase: ribE (APJL_0403).
8) Riboflavin <=> FMN. ATP + Riboflavin <=> ADP + FMN (R00549, EC 2.7.1.26). Catalysed by riboflavin kinase / FMN adenylyltransferase: ribF (APJL_0046).
9) FMN <=> FAD. ATP + FMN <=> Diphosphate + FAD (R00161, EC 2.7.7.2). Catalysed by riboflavin kinase / FMN adenylyltransferase: ribF.

C5 isoprenoid biosynthesis, non-mevalonate pathway (module M00096, partly present):
1) D-Glyceraldehyde 3-phosphate + Pyruvate <=> 1-Deoxy-D-xylulose 5-phosphate. Pyruvate + D-Glyceraldehyde 3-phosphate <=> 1-Deoxy-D-xylulose 5-phosphate + CO2 (R05636, EC 2.2.1.7). Catalysed by 1-deoxy-D-xylulose-5-phosphate synthase: dxs (APJL_0208).
2) 1-Deoxy-D-xylulose 5-phosphate <=> 2-C-Methyl-D-erythritol 4-phosphate. 2-C-Methyl-D-erythritol 4-phosphate + NADP+ <=> 1-Deoxy-D-xylulose 5-phosphate + NADPH + H+ (R05688, EC 1.1.1.267). Catalysed by 1-deoxy-D-xylulose-5-phosphate reductoisomerase: dxr (APJL_0428).
3) 2-C-Methyl-D-erythritol 4-phosphate <=> 4-(Cytidine 5'-diphospho)-2-C-methyl-D-erythritol. 2-C-Methyl-D-erythritol 4-phosphate + CTP <=> 4-(Cytidine 5'-diphospho)-2-C-methyl-D-erythritol + Diphosphate (R05633, EC 2.7.7.60). Catalysed by 2-C-methyl-D-erythritol 4-phosphate cytidylyltransferase: ispD (APJL_0807).
4) 4-(Cytidine 5'-diphospho)-2-C-methyl-D-erythritol <=> 2-Phospho-4-(cytidine 5'-diphospho)-2-C-methyl-D-erythritol. 4-(Cytidine 5'-diphospho)-2-C-methyl-D-erythritol + ATP <=> 2-Phospho-4-(cytidine 5'-diphospho)-2-C-methyl-D-erythritol + ADP (R05634, EC 2.7.1.148). Catalysed by 4-diphosphocytidyl-2-C-methyl-D-erythritol kinase: ispE (APJL_0779).
5) 2-Phospho-4-(cytidine 5'-diphospho)-2-C-methyl-D-erythritol <=> 2-C-Methyl-D-erythritol 2,4-cyclodiphosphate. 2-Phospho-4-(cytidine 5'-diphospho)-2-C-methyl-D-erythritol <=> 2-C-Methyl-D-erythritol 2,4-cyclodiphosphate + CMP (R05637, EC 4.6.1.12). Catalysed by 2-C-methyl-D-erythritol 2,4-cyclodiphosphate synthase: ispF (APJL_0808).
6) 2-C-Methyl-D-erythritol 2,4-cyclodiphosphate <=> 1-Hydroxy-2-methyl-2-butenyl 4-diphosphate. 2-C-Methyl-D-erythritol 2,4-cyclodiphosphate + 2 Reduced ferredoxin <=> 1-Hydroxy-2-methyl-2-butenyl 4-diphosphate + H2O + 2 Oxidized ferredoxin (R08689, EC 1.17.7.1). Catalysed by (E)-4-hydroxy-3-methylbut-2-enyl-diphosphate synthase: ispG (APJL_1198). Alternatively: 1-Hydroxy-2-methyl-2-butenyl 4-diphosphate + H2O + Oxidized flavodoxin <=> 2-C-Methyl-D-erythritol 2,4-cyclodiphosphate + Reduced flavodoxin (R10859, EC 1.17.7.3). Catalysed by (E)-4-hydroxy-3-methylbut-2-enyl-diphosphate synthase: ispG.
7) 1-Hydroxy-2-methyl-2-butenyl 4-diphosphate <=> Isopentenyl diphosphate. 1-Hydroxy-2-methyl-2-butenyl 4-diphosphate + 2 Reduced ferredoxin + 2 H+ <=> Isopentenyl diphosphate + 2 Oxidized ferredoxin + H2O (R05884, EC 1.17.7.4). Catalysed by 4-hydroxy-3-methylbut-2-en-1-yl diphosphate reductase: ispH (APJL_1546).
8) Isopentenyl diphosphate <=> Dimethylallyl diphosphate. Reaction R01123. No gene is listed for this step.

Lysine biosynthesis, DAP aminotransferase pathway, aspartate => lysine (module M00527, partly present):
1) L-Aspartate <=> 4-Phospho-L-aspartate. Reaction R00480. No gene is listed for this step.
2) 4-Phospho-L-aspartate <=> L-Aspartate 4-semialdehyde. L-Aspartate 4-semialdehyde + Orthophosphate + NADP+ <=> 4-Phospho-L-aspartate + NADPH + H+ (R02291, EC 1.2.1.11). Catalysed by aspartate-semialdehyde dehydrogenase: asd (APJL_0005).
3) L-Aspartate 4-semialdehyde <=> (2S,4S)-4-Hydroxy-2,3,4,5-tetrahydrodipicolinate. L-Aspartate 4-semialdehyde + Pyruvate <=> (2S,4S)-4-Hydroxy-2,3,4,5-tetrahydrodipicolinate + H2O (R10147, EC 4.3.3.7). Catalysed by 4-hydroxy-tetrahydrodipicolinate synthase: dapA (APJL_0911).
4) (2S,4S)-4-Hydroxy-2,3,4,5-tetrahydrodipicolinate <=> 2,3,4,5-Tetrahydrodipicolinate. 2,3,4,5-Tetrahydrodipicolinate + NAD+ + H2O <=> (2S,4S)-4-Hydroxy-2,3,4,5-tetrahydrodipicolinate + NADH + H+ (R04198, EC 1.17.1.8). Catalysed by 4-hydroxy-tetrahydrodipicolinate reductase: dapB (APJL_0680). Alternatively: 2,3,4,5-Tetrahydrodipicolinate + NADP+ + H2O <=> (2S,4S)-4-Hydroxy-2,3,4,5-tetrahydrodipicolinate + NADPH + H+ (R04199, EC 1.17.1.8). Catalysed by 4-hydroxy-tetrahydrodipicolinate reductase: dapB.
5) 2,3,4,5-Tetrahydrodipicolinate <=> LL-2,6-Diaminoheptanedioate. Reaction R07613. No gene is listed for this step.
6) LL-2,6-Diaminoheptanedioate <=> meso-2,6-Diaminoheptanedioate (R02735, EC 5.1.1.7). Catalysed by diaminopimelate epimerase: dapF (APJL_1558).
7) meso-2,6-Diaminoheptanedioate <=> L-Lysine. meso-2,6-Diaminoheptanedioate <=> L-Lysine + CO2 (R00451, EC 4.1.1.20). Catalysed by diaminopimelate decarboxylase: lysA (APJL_1551).

Ornithine-ammonia cycle (module M00978, partly present):
1) Ammonia <=> L-Glutamine. ATP + L-Glutamate + Ammonia <=> ADP + Orthophosphate + L-Glutamine (R00253, EC 6.3.1.2). Catalysed by glutamine synthetase: glnA (APJL_1987).
2) L-Glutamine <=> Carbamoyl phosphate. Reaction R00575. No gene is listed for this step.
3) Carbamoyl phosphate <=> L-Citrulline. Carbamoyl phosphate + L-Ornithine <=> Orthophosphate + L-Citrulline (R01398, EC 2.1.3.3). Catalysed by ornithine carbamoyltransferase: argF (APJL_1331).
4) L-Citrulline <=> N-(L-Arginino)succinate. ATP + L-Citrulline + L-Aspartate <=> AMP + Diphosphate + N-(L-Arginino)succinate (R01954, EC 6.3.4.5). Catalysed by argininosuccinate synthase: argG (APJL_0447).
5) N-(L-Arginino)succinate <=> L-Arginine. N-(L-Arginino)succinate <=> Fumarate + L-Arginine (R01086, EC 4.3.2.1). Catalysed by argininosuccinate lyase: argH (APJL_1201).
6) L-Arginine <=> CO2 + Ammonia. Reaction R13308. No gene is listed for this step.

Phenylalanine biosynthesis, chorismate => phenylpyruvate => phenylalanine (module M00024, partly present):
1) Chorismate <=> Prephenate (R01715, EC 5.4.99.5). Catalysed by chorismate mutase / prephenate dehydratase: pheA (APJL_1051); chorismate mutase / prephenate dehydrogenase: tyrA (APJL_0185).
2) Prephenate <=> Phenylpyruvate. Prephenate <=> Phenylpyruvate + H2O + CO2 (R01373, EC 4.2.1.51). Catalysed by chorismate mutase / prephenate dehydratase: pheA.
3) Phenylpyruvate <=> L-Phenylalanine. L-Phenylalanine + 2-Oxoglutarate <=> Phenylpyruvate + L-Glutamate (R00694, EC 2.6.1.1, 2.6.1.9). Catalysed by aspartate aminotransferase: aspC (APJL_0652); histidinol-phosphate aminotransferase: hisC1, hisC2.

Threonine biosynthesis, aspartate => homoserine => threonine (module M00018, partly present):
1) L-Aspartate <=> 4-Phospho-L-aspartate. Reaction R00480. No gene is listed for this step.
2) 4-Phospho-L-aspartate <=> L-Aspartate 4-semialdehyde. Reaction R02291 (asd), as in step 2 of module M00527.
3) L-Aspartate 4-semialdehyde <=> L-Homoserine. Reaction R01773 or R01775. No gene is listed for this step.
4) L-Homoserine <=> O-Phospho-L-homoserine. ATP + L-Homoserine <=> ADP + O-Phospho-L-homoserine (R01771, EC 2.7.1.39). Catalysed by homoserine kinase: thrB (APJL_0255).
5) O-Phospho-L-homoserine <=> L-Threonine. O-Phospho-L-homoserine + H2O <=> L-Threonine + Orthophosphate (R01466, EC 4.2.3.1). Catalysed by threonine synthase: APJL_0278, thrC (APJL_1524).

Trehalose biosynthesis, D-glucose-1P => trehalose (module M00565, partly present):
1) D-Glucose 1-phosphate <=> ADP-glucose. ATP + D-Glucose 1-phosphate <=> Diphosphate + ADP-glucose (R00948, EC 2.7.7.27). Catalysed by glucose-1-phosphate adenylyltransferase: glgC (APJL_0364).
2) ADP-glucose <=> Amylose. ADP-glucose + Amylose <=> ADP + Amylose (R02421, EC 2.4.1.21). Catalysed by starch synthase: glgA (APJL_0365).
3) Amylose <=> Starch (R02110, EC 2.4.1.18). Catalysed by 1,4-alpha-glucan branching enzyme: glgB (APJL_0362).
4) Starch <=> Maltodextrin. Reaction R11261. No gene is listed for this step.
5) Maltodextrin <=> 1-alpha-D-[(1->4)-alpha-D-Glucosyl](n-1)-alpha-D-glucopyranoside. Reaction R01824. No gene is listed for this step.
6) 1-alpha-D-[(1->4)-alpha-D-Glucosyl](n-1)-alpha-D-glucopyranoside <=> alpha,alpha-Trehalose. Reaction R11256. No gene is listed for this step.

C10-C20 isoprenoid biosynthesis, bacteria (module M00364, partly present):
1) Dimethylallyl diphosphate + Isopentenyl diphosphate <=> Geranyl diphosphate. Dimethylallyl diphosphate + Isopentenyl diphosphate <=> Diphosphate + Geranyl diphosphate (R01658, EC 2.5.1.1). Catalysed by farnesyl diphosphate synthase: ispA (APJL_0813).
2) Geranyl diphosphate + Isopentenyl diphosphate <=> trans,trans-Farnesyl diphosphate. Geranyl diphosphate + Isopentenyl diphosphate <=> Diphosphate + trans,trans-Farnesyl diphosphate (R02003, EC 2.5.1.10). Catalysed by farnesyl diphosphate synthase: ispA.
3) trans,trans-Farnesyl diphosphate + Isopentenyl diphosphate <=> Geranylgeranyl diphosphate. Reaction R02061. No gene is listed for this step.

Further reactions:
  3-Oxo-OPC8-CoA <=> OPC6-CoA. OPC6-CoA + Acetyl-CoA <=> CoA + 3-Oxo-OPC8-CoA (R07891, EC 2.3.1.16). Catalysed by acetyl-CoA acyltransferase: fadI (APJL_0899).
  3-Oxo-OPC6-CoA <=> OPC4-CoA. OPC4-CoA + Acetyl-CoA <=> CoA + 3-Oxo-OPC6-CoA (R07895, EC 2.3.1.16). Catalysed by acetyl-CoA acyltransferase: fadI.
  3-Oxo-OPC4-CoA <=> (+)-7-Isojasmonic acid CoA. (+)-7-Isojasmonic acid CoA + Acetyl-CoA <=> CoA + 3-Oxo-OPC4-CoA (R07899, EC 2.3.1.16). Catalysed by acetyl-CoA acyltransferase: fadI.
  Acetyl-CoA <=> Acetoacetyl-CoA. 2 Acetyl-CoA <=> CoA + Acetoacetyl-CoA (R00238, EC 2.3.1.16). Catalysed by acetyl-CoA acyltransferase: fadI.
  trans-Anhydromevalonate 5-phosphate <=> Isopentenyl phosphate. trans-Anhydromevalonate 5-phosphate <=> Isopentenyl phosphate + CO2 (R12895, EC 4.1.1.126). Catalysed by flavin prenyltransferase: ubiX.
  2-Phosphoglycolate <=> Glycolate. 2-Phosphoglycolate + H2O <=> Glycolate + Orthophosphate (R01334, EC 3.1.3.18). Catalysed by phosphoglycolate phosphatase: gph (APJL_1936).
  Hydrogen peroxide <=> Oxygen. 2 Hydrogen peroxide <=> Oxygen + 2 H2O (R00009, EC 1.11.1.6). Catalysed by catalase: katA (APJL_1005).
  Glycine <=> L-Serine. 5,10-Methylenetetrahydrofolate + Glycine + H2O <=> Tetrahydrofolate + L-Serine (R00945, EC 2.1.2.1). Catalysed by glycine hydroxymethyltransferase: glyA (APJL_0212).
  Hydroxypyruvate <=> D-Glycerate. D-Glycerate + NAD+ <=> Hydroxypyruvate + NADH + H+ (R01388, EC 1.1.1.29). Catalysed by glycerate dehydrogenase: APJL_2090.
  Glycine <=> Ammonia. Glycine + Tetrahydrofolate + NAD+ <=> 5,10-Methylenetetrahydrofolate + Ammonia + CO2 + NADH + H+ (R01221, EC 1.4.1.27). Catalysed by dihydrolipoyl dehydrogenase: lpdA (APJL_0774).
  D-Fructose 6-phosphate <=> D-Mannose 6-phosphate. D-Mannose 6-phosphate <=> D-Fructose 6-phosphate (R00772, EC 5.3.1.8). Catalysed by mannose-6-phosphate isomerase: manA (APJL_1414).
  D-Mannose 6-phosphate <=> D-Mannose 1-phosphate (R01818, EC 5.4.2.8). Catalysed by phosphomannomutase: yhxB (APJL_0584), manB (APJL_0642).
  Anthraniloyl-CoA <=> 2-Methylquinolin-4-ol. Anthraniloyl-CoA + 2 Malonyl-CoA <=> 2-Methylquinolin-4-ol + 3 CO2 + 3 CoA (R12049, EC 2.3.1.-). Catalysed by acyl carrier protein: acpP (APJL_1855).
  Indoleglycerol phosphate <=> Indole. Indoleglycerol phosphate <=> Indole + D-Glyceraldehyde 3-phosphate (R02340, EC 4.2.1.20). Catalysed by tryptophan synthase alpha chain: trpA; tryptophan synthase beta chain: trpB.
  L-Methionine <=> S-Adenosyl-L-methionine. Orthophosphate + Diphosphate + S-Adenosyl-L-methionine <=> ATP + L-Methionine + H2O (R00177, EC 2.5.1.6). Catalysed by S-adenosylmethionine synthetase: metK (APJL_1096).
  (S)-Malate <=> Oxaloacetate. (S)-Malate + NAD+ <=> Oxaloacetate + NADH + H+ (R00342, EC 1.1.1.37). Catalysed by malate dehydrogenase: mdh (APJL_1309).
